Fructose and mannose metabolism in Brachyspira pilosicoli B2904
Subsystem of Path2Models BMID000000142415, a genome-scale metabolic model of Brachyspira pilosicoli B2904. It holds 16 reactions and 14 genes.
The model assigns no subsystems; reactions are grouped by the KEGG pathway of their KEGG reaction, so a group may be only a fragment of its pathway. Arrows are two-way because the pipeline did not curate directions.

1. D-fructose-1,6-bisphosphate D-glyceraldehyde-3-phosphate-lyase (glycerone-phosphate-forming), EC 4.1.2.13
   D-fructofuranose 1,6-bisphosphate(4-) <-> D-glyceraldehyde 3-phosphate + glycerone phosphate  (intracellular)
   Genes: B2904_orf2361 or B2904_orf262

2. D-glyceraldehyde-3-phosphate aldose-ketose-isomerase, EC 5.3.1.1
   glycerone phosphate <-> D-glyceraldehyde 3-phosphate  (intracellular)
   Genes: B2904_orf2027

3. D-Fructose 1-phosphate D-glyceraldehyde-3-phosphate-lyase, EC 4.1.2.13
   D-glyceraldehyde + glycerone phosphate <-> D-fructofuranose 1-phosphate(2-)  (intracellular)
   Genes: B2904_orf2361 or B2904_orf262

4. Protein-N(pai)-phosphohistidine:sugar N(pai)-phosphotransferase, EC 2.7.1.69
   2 H(+) + Protein histidine + D-fructofuranose 1-phosphate(2-) <-> beta-D-fructofuranose + Protein N(pi)-phospho-L-histidine  (intracellular)
   Genes: B2904_orf263

5. Protein-N(pai)-phosphohistidine:sugar N(pai)-phosphotransferase, EC 2.7.1.69
   2 H(+) + Protein histidine + D-sorbitol-6-phosphate <-> D-mannitol + Protein N(pi)-phospho-L-histidine  (intracellular)
   Genes: B2904_orf2447

6. ATP:D-fructose 1-phosphotransferase, EC 2.7.1.3
   H(+) + ADP + D-fructofuranose 1-phosphate(2-) <-> beta-D-fructofuranose + ATP  (intracellular)
   Genes: B2904_orf263

7. L-Fuculose-1-phosphate lactaldehyde-lyase, EC 4.1.2.17
   (S)-lactaldehyde + glycerone phosphate <-> L-fuculose 1-phosphate(2-)  (intracellular)
   Genes: B2904_orf1429

8. ATP:D-fructose-6-phosphate 1-phosphotransferase, EC 2.7.1.11
   H(+) + D-fructofuranose 1,6-bisphosphate(4-) + ADP <-> ATP + beta-D-fructofuranose 6-phosphate(2-)  (intracellular)
   Genes: B2904_orf467 or B2904_orf497

9. D-Fructose-1,6-bisphosphate 1-phosphohydrolase, EC 3.1.3.11
   H2O + D-fructofuranose 1,6-bisphosphate(4-) <-> beta-D-fructofuranose 6-phosphate(2-) + phosphate  (intracellular)
   Genes: B2904_orf497 or B2904_orf467

10. D-Mannitol-1-phosphate:NAD+ 5-oxidoreductase, EC 1.1.1.140, 1.1.1.17
   H(+) + NADH(2-) + beta-D-fructofuranose 6-phosphate(2-) <-> NAD(+) + D-sorbitol-6-phosphate  (intracellular)
   Genes: B2904_orf2446

11. D-mannose-6-phosphate aldose-ketose-isomerase, EC 5.3.1.8
   beta-D-fructofuranose 6-phosphate(2-) <-> D-mannopyranose 6-phosphate(2-)  (intracellular)
   Genes: B2904_orf888

12. diphosphate:D-fructose-6-phosphate 1-phosphotransferase, EC 2.7.1.90
   H(+) + D-fructofuranose 1,6-bisphosphate(4-) + phosphate <-> diphosphate(3-) + beta-D-fructofuranose 6-phosphate(2-)  (intracellular)
   Genes: B2904_orf467 or B2904_orf497

13. GDP-L-fucose:NADP+ 4-oxidoreductase (3,5-epimerizing), EC 1.1.1.271
   H(+) + GDP-4-dehydro-6-deoxy-alpha-D-mannose(2-) + NADPH <-> GDP-beta-L-fucose(2-) + NADP(+)  (intracellular)
   Genes: B2904_orf2439

14. GDP-mannose 4,6-hydro-lyase (GDP-4-dehydro-6-deoxy-D-mannose-forming), EC 4.2.1.47
   H2O + GDP-4-dehydro-6-deoxy-alpha-D-mannose(2-) <-> GDP-alpha-D-mannose  (intracellular)
   Genes: B2904_orf2438

15. ATP:L-rhamnulose 1-phosphotransferase, EC 2.7.1.5
   H(+) + L-rhamnulose 1-phosphate(2-) + ADP <-> L-rhamnulose + ATP  (intracellular)
   Genes: B2904_orf1428

16. L-fucose aldose-ketose-isomerase, EC 5.3.1.25, 5.3.1.3
   L-fuculose <-> L-fucose  (intracellular)
   Genes: B2904_orf1424